filtered-Reactions.tbl (DriesClose/Validation-PaRMMoSaHN): mevalonate pathway II (archaea)
Organism: an organism or community that the file does not name
7 reactions and 5 genes.

1. Acetyl-CoA:acetyl-CoA C-acetyltransferase (rxn00178_c0), EC 2.3.1.16, 2.3.1.9
   2 Acetyl-CoA <-> CoA + Acetoacetyl-CoA  (cytosol)
   Genes: KDHFCO_04870
   KEGG R00238; MetaNetX MNXR95194

2. acetyl-CoA:acetoacetyl-CoA C-acetyltransferase (thioester-hydrolysing, carboxymethyl-forming) (rxn01454_c0), EC 2.3.3.10, 4.1.3.5
   H2O + Acetyl-CoA + Acetoacetyl-CoA -> H+ + CoA + HMG-CoA  (cytosol)
   Genes: KDHFCO_04865
   KEGG R01978; MetaNetX MNXR107257

3. (R)-Mevalonate:NADP+ oxidoreductase (CoA acylating) (rxn01501_c0), EC 1.1.1.34
   2 H+ + 2 NADPH + HMG-CoA -> 2 NADP + CoA + Mevalonic acid  (cytosol)
   Genes: KDHFCO_04875
   KEGG R02082; MetaNetX MNXR107304

4. ATP:(R)-mevalonate 5-phosphotransferase (rxn01607_c0), EC 2.7.1.36
   ATP + Mevalonic acid -> H+ + ADP + 5-phosphomevalonate  (cytosol)
   Genes: KDHFCO_02220
   KEGG R02245; MetaNetX MNXR101495

5. Isopentenyl-diphosphate delta3-delta2-isomerase (rxn00830_c0), EC 5.3.3.2
   Isopentenyldiphosphate <-> DMAPP  (cytosol)
   Genes: KDHFCO_02235
   KEGG R01123; MetaNetX MNXR100796

6. butanoyl-CoA:acetyl-CoA C-butanoyltransferase (rxn00874_c0), EC 2.3.1.9, 2.3.1.16
   Acetyl-CoA + Butyryl-CoA <-> CoA + 3-Oxohexanoyl-CoA  (cytosol)
   Genes: KDHFCO_04870
   KEGG R01177; MetaNetX MNXR95196

7. Isopentenyl phosphate isomerase (rxn13773_c0), EC 5.3.3.2
   Isopentenyl phosphate <-> DMAP  (cytosol)
   Genes: KDHFCO_02235

Genes: KDHFCO_04870, KDHFCO_02235, KDHFCO_04865, KDHFCO_04875, KDHFCO_02220